One subsystem of KBase model GCF_000008725.1, a genome-scale metabolic model of Chlamydia trachomatis D/UW-3/CX: 6 reactions and 2 genes.
The model file names no subsystems; reactions are grouped by the subsystem or pathway that their identifiers have in BiGG, VMH, KEGG or MetaCyc, so a group may be only a fragment of its pathway.

- L-Glutamine + D-fructose-6-phosphate ⇌ L-Glutamate + D-Glucosamine phosphate in the cytosol. L-glutamine:D-fructose-6-phosphate isomerase (deaminating) (EC 2.6.1.16), encoded by glmS [CT_816].
- 2-Oxoglutarate + L-Aspartate ⇌ L-Glutamate + Oxaloacetate in the cytosol. L-Aspartate:2-oxoglutarate aminotransferase (EC 2.6.1.1), encoded by tyrB [CT_637].
- NADH + NH3 + Pyruvate + H+ → H2O + NAD + L-Alanine in the cytosol. L-Alanine:NAD+ oxidoreductase (deaminating) (EC 1.4.1.1), no gene assigned.
- CO2 + NH3 + L-Aspartate → H2O + 2 H+ + N-Carbamoyl-L-aspartate in the cytosol. N-Carbamoyl-L-aspartate amidohydrolase (EC 3.5.1.7), no gene assigned.
- Pyruvate + Glycine → L-Alanine + Glyoxalate in the cytosol. L-Alanine:glyoxylate aminotransferase (EC 2.6.1.44), no gene assigned.
- ATP + NH3 + L-Aspartate → PPi + AMP + 2 H+ + L-Asparagine in the cytosol. L-Aspartate:ammonia ligase (AMP-forming) (EC 6.3.1.1, 6.3.5.4), no gene assigned.

Subsystem: Alanine, aspartate and glutamate metabolism